Pathway: Sulfur relay system - Corynebacterium glutamicum ATCC 21831
KEGG pathway cgj04122
Organism: Corynebacterium glutamicum ATCC 21831 (Prokaryotes > Bacteria > Actinomycetota > Corynebacterium)
The steps and any description are KEGG's general ones. This genome's genes are matched to them by orthology.
Class: Genetic Information Processing > Folding, sorting and degradation

## Interactions and regulation (reference wiring, genes placed by orthology)
- Key: -> activation, -| inhibition, => induced expression, =| repressed expression, --- binding, -+- dissociation, ..> indirect effect, -/- lost interaction, ... state change.
- AR0_01375 [moaD] -> AR0_01345 [MOCS2B]

## Genes
- AR0_06700: tRNA-uridine 2-sulfurtransferase [K00566; EC 2.8.1.13]
- AR0_07655: sulfurtransferase [K01011; EC 2.8.1.1, 2.8.1.2]
- AR0_09630: sulfur carrier protein [K03154]
- AR0_01345: molybdopterin synthase catalytic subunit [K03635; EC 2.8.1.12]
- AR0_01375: sulfur-carrier protein [K03636]
- AR0_01355: cyclic pyranopterin monophosphate synthase [K03637; EC 4.6.1.17]
- AR0_06495: GTP 3',8-cyclase [K03639; EC 4.1.99.22]
